One subsystem of P_copri_DSM18205 (cumbof/muODE), a genome-scale metabolic model of an organism or community that the file does not name: 7 reactions and 1 gene.

reaction | equation | compartment | EC | gene rule | PMID
citrate hydroxymutase | Citrate <-> Isocitrate | cytosol | 4.2.1.3 | NZ_GG662008_1_114 | -
isocitrate hydro-lyase (cis-aconitate-forming) | Isocitrate <-> H2O + cis-Aconitate | cytosol | 4.2.1.3 | NZ_GG662008_1_114 | -
citrate hydro-lyase (cis-aconitate-forming) | Citrate <-> H2O + cis-Aconitate | cytosol | 4.2.1.3 | NZ_GG662008_1_114 | -
isocitrate hydro-lyase (cis-aconitate-forming) | D-threo-Isocitric acid <-> H2O + cis-Aconitate | cytosol | 4.2.1.3 | NZ_GG662008_1_114 | -
isocitrate hydro-lyase (cis-aconitate-forming) | D-erythro-Isocitric acid <-> H2O + cis-Aconitate | cytosol | 4.2.1.3 | NZ_GG662008_1_114 | -
citrate hydroxymutase | Citrate <-> D-threo-Isocitric acid | cytosol | 4.2.1.3 | NZ_GG662008_1_114 | -
citrate hydroxymutase | Citrate <-> D-erythro-Isocitric acid | cytosol | 4.2.1.3 | NZ_GG662008_1_114 | -

Subsystem: glyoxylate cycle